One subsystem of Path2Models BMID000000140601, a genome-scale metabolic model of Thermodesulfobium narugense DSM 14796: 1 reaction and 1 gene.
The model assigns no subsystems; reactions are grouped by the KEGG pathway of their KEGG reaction, so a group may be only a fragment of its pathway. Arrows are two-way because the pipeline did not curate directions.

1. urea-1-carboxylate amidohydrolase, EC 3.5.1.54
   3 H(+) + urea-1-carboxylate + H2O ⇌ 2 CO(2) + 2 NH4(+)  (intracellular)
   Genes: MetaCyc_GH4R_1695_MONOMER

Subsystem: Atrazine degradation